One subsystem of Model Exported from COBRA Toolbox (emilpaulitz/PCM), a genome-scale metabolic model of an organism or community that the file does not name: 4 reactions.

1. L-ornithine:2-oxo-acid aminotransferase, EC 2.6.1.13
   alpha-Ketoglutarate, 2-Oxoglutarate + L-Ornithine + H+, proton + 0.447034 prot_standard => Glutamate + L-glutamic  (chloroplast)
   Note: Evidence and GPR from Uniprot or BRENDA

2. L-ornithine:2-oxo-acid aminotransferase (reversible), EC 2.6.1.13
   Glutamate + L-glutamic + 0.447034 prot_standard => alpha-Ketoglutarate, 2-Oxoglutarate + L-Ornithine + H+, proton  (chloroplast)
   Note: Evidence and GPR from Uniprot or BRENDA

3. (spontaneous) (reversible)
   H2O, water + H+, proton + (S)-1-pyrroline-5-carboxylate => L-glutamic  (chloroplast)

4. (spontaneous)
   L-glutamic => H2O, water + H+, proton + (S)-1-pyrroline-5-carboxylate  (chloroplast)

Subsystem: MetaCyc:L-proline biosynthesis III (from L-ornithine)